GCA_013304445.1 (dienerlab/2026_strain_course): L-lysine degradation X
Organism: an organism or community that the file does not name
6 reactions and 4 genes.

reaction | equation | compartment | EC | gene rule | PMID
L-lysine carboxy-lyase (cadaverine-forming) | H+ + L-Lysine → CO2 + Cadaverine | cytosol | 4.1.1.18 | - | -
3-aminopropanal:NAD+ oxidoreductase | 2 H+ + NADH + beta-Alanine ⇌ H2O + NAD + 3-Aminopropanal | cytosol | 1.2.1.3 | JAAITA010000005_1_72 or JAAITA010000025_1_12 | -
putrescine:2-oxoglutarate aminotransferase | 2-Oxoglutarate + Putrescine → L-Glutamate + 4-Aminobutanal | cytosol | 2.6.1.82 | JAAITA010000002_1_233 | -
5-Aminopentanoate:2-oxoglutarate aminotransferase | 2-Oxoglutarate + 5-Aminopentanoate ⇌ L-Glutamate + 5-Oxopentanoate | cytosol | 2.6.1.48 | JAAITA010000003_1_11 | -
4-aminobutanal:NAD+ 1-oxidoreductase | H2O + NAD + 4-Aminobutanal → 2 H+ + NADH + GABA | cytosol | 1.2.1.3 | JAAITA010000005_1_72 or JAAITA010000025_1_12 | -
rxn05118 | 4-Aminobutanal ⇌ H2O + 1-Pyrroline | cytosol | 2.6.1.82 | JAAITA010000002_1_233 | -